Tetrahydrobiopterin metabolism in Escherichia coli KTE79
Subsystem of AGORA2 Escherichia coli KTE79, a genome-scale metabolic model of Escherichia coli KTE79, version 2.01. It holds 3 reactions and 2 genes.

1. 6, 7-Dihydropteridine Reductase, EC 1.5.1.34
   6,7-dihydrobiopterin + proton + Nicotinamide adenine dinucleotide - reduced → Nicotinamide adenine dinucleotide + 5,6,7,8-tetrahydrobiopterin  (cytosol)
   Genes: A1UU_RS09785

2. GTP Cyclohydrolase I, EC 3.5.4.16
   GTP + Water → 7,8-dihydroneopterin 3-triphosphate(4-) + Formate + proton  (cytosol)
   Genes: 1182686.3.4193_1.peg

3. NADPH:6, 7-Dihydropteridine Oxidoreductase Ec:1.5.1.34
   6,7-dihydrobiopterin + proton + Nicotinamide adenine dinucleotide phosphate - reduced → Nicotinamide adenine dinucleotide phosphate + 5,6,7,8-tetrahydrobiopterin  (cytosol)
   Genes: A1UU_RS09785